Phospholipid biosynthesis in Saccharomyces cerevisiae
Subsystem of Lahtvee2016 - Automatically generated model for S. cerevisiae - temp36_3 (BioModels MODEL1511100027), a genome-scale metabolic model of Saccharomyces cerevisiae. It holds 19 reactions.

- ATP + choline => ADP + choline phosphate in the cytosol. Choline kinase (EC 2.7.1.32), no gene assigned.
- choline phosphate + CTP => CDP-choline + diphosphate in the cytosol. Choline-phosphate cytidylyltransferase (EC 2.7.7.15), no gene assigned.
- CDP-choline + diglycerides => CMP + phosphatidylcholines in the cytosol. Cholinephosphotransferase 1 (EC 2.7.8.2), no gene assigned.
- alpha-D-glucose 6-phosphate => 1D-myo-inositol 3-phosphate in the cytosol. Inositol-3-phosphate synthase (EC 5.5.1.4), no gene assigned.
- 1D-myo-inositol 3-phosphate + H2O => myo-inositol + phosphate in the cytosol. Inositol monophosphatase 1 (EC 3.1.3.25), no gene assigned.
- myo-inositol + CDP-diacylglycerol => CMP + 1-phosphatidyl-1D-myo-inositols in the cytosol. CDP-diacylglycerol--inositol 3-phosphatidyltransferase (EC 2.7.8.11), no gene assigned.
- ATP + 1-phosphatidyl-1D-myo-inositols => ADP + 1-phosphatidyl-1D-myo-inositol 4-phosphates in the cytosol. Phosphatidylinositol 4-kinase PIK1 (EC 2.7.1.67), no gene assigned.
- H2O + 1-phosphatidyl-1D-myo-inositol 4-phosphates => phosphate + 1-phosphatidyl-1D-myo-inositols in the cytosol. Inositol-1,4,5-trisphosphate 5-phosphatase 3 (EC 3.1.3.36), no gene assigned.
- ATP + 1-phosphatidyl-1D-myo-inositols => ADP + 1-phosphatidyl-1D-myo-inositol 4-phosphates in the cytosol. Phosphatidylinositol 4-kinase STT4 (EC 2.7.1.67), no gene assigned.
- ATP + 1-phosphatidyl-1D-myo-inositol 4-phosphates => ADP + 1-phosphatidyl-1D-myo-inositol 4,5-bisphosphates in the cytosol. Probable phosphatidylinositol-4-phosphate 5-kinase MSS4 (EC 2.7.1.68), no gene assigned.
- acyl-sn-glycerol 3-phosphates + acyl CoAs => coenzyme A + phosphatidate in the cytosol. Probable 1-acyl-sn-glycerol-3-phosphate acyltransferase (EC 2.3.1.51), no gene assigned.
- CTP + phosphatidate <=> diphosphate + CDP-diacylglycerol in the cytosol. Phosphatidate cytidylyltransferase (EC 2.7.7.41), no gene assigned.
- L-serine + CDP-diacylglycerol <=> CMP + phosphatidylserine in the cytosol. CDP-diacylglycerol--serine O-phosphatidyltransferase (EC 2.7.8.8), no gene assigned.
- phosphatidylserine => CO2 + phosphatidylethanolamines in the cytosol. Phosphatidylserine decarboxylase proenzyme 2 (EC 4.1.1.65), no gene assigned.
- S-adenosyl-L-methionine + phosphatidylethanolamines => S-adenosyl-L-homocysteine + phosphatidyl-N-methylethanolamine in the cytosol. Phosphatidylethanolamine N-methyltransferase (EC 2.1.1.17), no gene assigned.
- S-adenosyl-L-methionine + phosphatidyl-N-methylethanolamine => S-adenosyl-L-homocysteine + phosphatidyl-N-dimethylethanolamine in the cytosol. Methylene-fatty-acyl-phospholipid synthase (EC 2.1.1.16), no gene assigned.
- S-adenosyl-L-methionine + phosphatidyl-N-dimethylethanolamine => S-adenosyl-L-homocysteine + phosphatidylcholines in the cytosol. Methylene-fatty-acyl-phospholipid synthase (EC 2.1.1.16), no gene assigned.
- CDP-ethanolamine + diglycerides <=> CMP + phosphatidylethanolamines in the cytosol. Choline/ethanolaminephosphotransferase 1 (EC 2.7.8.1), no gene assigned.
- H2O + phosphatidate => phosphate + diglycerides in the cytosol. Diacylglycerol pyrophosphate phosphatase 1 (EC 3.1.3.-), no gene assigned.